Lysine metabolism in Bacillus velezensis UCMB5036
Subsystem of AGORA2 Bacillus velezensis UCMB5036, a genome-scale metabolic model of Bacillus velezensis UCMB5036, version 2.01. It holds 7 reactions and 6 genes.

1. Acetyl-L,L-diaminopimelate aminotransferase (ACEDIPIT), EC 2.6.1.-
   2-Oxoglutarate + N6-Acetyl-LL-2,6-diaminoheptanedioate ⇌ N Acetyl L 2 amino 6 oxopimelate + L-glutamate  (cytosol)
   Genes: Bacillus_velezensis_UCMB5036__.RAST.CDS.1376

2. N-acetyl-L,L-diaminopimelate deacetylase irreversible (DAPDAi)
   H2O + N6-Acetyl-LL-2,6-diaminoheptanedioate → LL-2,6-Diaminoheptanedioate + Acetate  (cytosol)
   Genes: Bacillus_velezensis_UCMB5036__.RAST.CDS.1396

3. diaminopimelate epimerase (DAPE), EC 5.1.1.7
   LL-2,6-Diaminoheptanedioate ⇌ meso-2,6-Diaminoheptanedioate  (cytosol)
   Genes: Bacillus_velezensis_UCMB5036__.RAST.CDS.2988

4. diaminopimelate decarboxylase (DAPDC), EC 4.1.1.20
   meso-2,6-Diaminoheptanedioate + H+ → CO2 + L-lysine  (cytosol)
   Genes: Bacillus_velezensis_UCMB5036__.RAST.CDS.2187

5. Lysine 2,3-aminomutase (EC 5.4.3.2) (LYSAM)
   L-lysine ⇌ (3S)-3,6-Diaminohexanoate  (cytosol)
   Genes: Bacillus_velezensis_UCMB5036__.RAST.CDS.1987

6. lysine decarboxylase (LYSDC), EC 4.1.1.18
   H+ + L-lysine → 1,5-Diaminopentane + CO2  (cytosol)
   Genes: Bacillus_velezensis_UCMB5036__.RAST.CDS.1452

7. L-2-Amino-6-oxopimelate conversion to 2,3,4,5-Tetrahydrodipicolinate (spontaneous) (L2A6ODs)
   L-2-Amino-6-oxopimelate → H2O + H+ + 2,3,4,5-Tetrahydrodipicolinate  (cytosol)